One subsystem of Model Exported from COBRA Toolbox (emilpaulitz/PCM), a genome-scale metabolic model of Arabidopsis thaliana: 4 reactions and 12 genes.

1. PRAM_GAR lygase, EC 6.3.4.13
   Adenosine 5-triphosphate + Glycine + 5-phospho-beta-D-ribosylaminium -> Adenosine 5-diphosphate + Orthophosphate + H+, proton + 5-phosphoribosylglycineamide  (chloroplast)
   Genes: LOC110865304

2. 5-phosphoribosylamine:diphosphate phospho-alpha-D-ribosyltransferase (glutamate-amidating), EC 2.4.2.14
   Diphosphate, Pyrophosphate + Glutamate + 5-phospho-beta-D-ribosylaminium <-> H2O, water + Glutamine + 5-Phosphoribosyl 1-pyrophosphate  (chloroplast)
   Genes: LOC110921245 or lcl_NC_035443.2_prot_XP_022011533.1_3863 or lcl_NC_035443.2_prot_XP_022011539.1_3864 or lcl_NC_035443.2_prot_XP_022011549.2_3865 or lcl_NC_035449.2_prot_XP_035842740.1_2576 or lcl_NC_035449.2_prot_XP_035842741.1_2577 or lcl_NC_035449.2_prot_XP_035842742.1_2578

3. FGAM_L-glutamate amido-ligase, EC 6.3.5.3
   H2O, water + Adenosine 5-triphosphate + Glutamine + 5-phosphoribosyl-formylglycinamide -> Adenosine 5-diphosphate + Orthophosphate + Glutamate + H+, proton + 5-phosphoribosyl-N-formyl glycineamidine  (chloroplast)

4. 2-Formamido-5-phospo-ribosyl acetamide cyclo-ligase, EC 6.3.3.1
   Adenosine 5-triphosphate + 5-phosphoribosyl-N-formyl glycineamidine -> Adenosine 5-diphosphate + Orthophosphate + H+, proton + 5-Aminoimidazole ribonucleotide  (chloroplast)
   Genes: LOC110865163 or LOC110926122 or lcl_NC_035438.2_prot_XP_021970080.1_1467 or lcl_NC_035449.2_prot_XP_022025563.1_894

Subsystem: MetaCyc:5-aminoimidazole ribonucleotide biosynthesis I